# Aminobenzoate degradation - Halomonas sp. TD01
KEGG pathway hbp00627
Organism: Halomonas sp. TD01 (Prokaryotes > Bacteria > other Gammaproteobacteria > Halomonas)
Derived from the reference map by orthology, which does not show that the pathway is active here.
Class: Metabolism > Xenobiotics biodegradation and metabolism

## Reactions
* Benzoyl phosphate => Benzoate. Benzoyl phosphate + H2O <=> Benzoate + Orthophosphate (R01421, EC 3.6.1.7). Catalysed by acylphosphatase: HPTD01_3094.
* Phenol => 4-Hydroxybenzoate. 4-Hydroxybenzoate <=> Phenol + CO2 (R01238, EC 4.1.1.61). Catalysed by flavin prenyltransferase: HPTD01_3437.
* Crotonoyl-CoA => (S)-3-Hydroxybutanoyl-CoA. (S)-3-Hydroxybutanoyl-CoA <=> Crotonoyl-CoA + H2O (R03026, EC 4.2.1.17). Catalysed by enoyl-CoA hydratase: HPTD01_1437.
* Benzamide => Benzoate. Benzamide + H2O <=> Benzoate + Ammonia (R05590, EC 3.5.1.4). Catalysed by amidase: HPTD01_2136, HPTD01_2544.
* 3-Hydroxy-5-oxohexanoate => 3-Hydroxy-5-oxohexanoyl-CoA. 3-Hydroxy-5-oxohexanoate + Acetyl-CoA <=> 3-Hydroxy-5-oxohexanoyl-CoA + Acetate (R07832, EC 2.8.3.8). Catalysed by acetate CoA/acetoacetate CoA-transferase alpha subunit: HPTD01_881.
